De Novo Triacylglycerol Biosynthesis TG(14:0/i-15:0/18:3(9Z,12Z,15Z)) (SMP0085461, PW086480)

Organism: Caenorhabditis elegans
Category: Metabolite Pathway / Metabolic

Summary:
A triglyceride (TG, triacylglycerol, TAG, or triacylglyceride) is an ester derived from glycerol and three fatty acids. Triglycerides are the main constituents of body fat in humans and other animals, as well as vegetable fat (Wikipedia). De novo biosynthesis of triglycerides is also known as the phosphatidic acid pathway. All membrane-localized enzymes are coloured dark green in the image. First, dihydroxyacetone phosphate (or glycerone phosphate) from glycolysis is used by the cytoplasmic enzyme glycerol-3-phosphate dehydrogenase [NAD(+)] to synthesize sn-glycerol 3-phosphate. Second, the mitochondrial outer membrane enzyme glycerol-3-phosphate acyltransferase esterifies an acyl-group to the sn-1 position of sn-glycerol 3-phosphate to form 1-acyl-sn-glycerol 3-phosphate (lysophosphatidic acid or LPA). The next three steps are localized to the endoplasmic reticulum membrane. The enzyme 1-acyl-sn-glycerol-3-phosphate acyltransferase converts LPA into phosphatidic acid (1,2-diacyl-sn-glycerol 3-phosphate) by esterifying an acyl-group to the sn-2 position of the glycerol backbone. Next, phosphatidate phosphatase catalyzes the conversion of phosphatidic acid into diacylglycerol. Last, the enzyme diacylglycerol O-acyltransferase synthesizes triacylglycerol from diacylglycerol and a fatty acyl-CoA.

Reactions:
1. NADH + Dihydroxyacetone phosphate + Hydrogen Ion => NAD + Glycerol 3-phosphate; enzyme: Glycerol-3-phosphate dehydrogenase [NAD(+)], cytoplasmic (gpdh-2)
2. Tetradecanoyl-CoA + Glycerol 3-phosphate => Coenzyme A + LPA(14:0/0:0); enzyme: Probable glycerol-3-phosphate acyltransferase, mitochondrial (acl-6)
3. Transport: LPA(14:0/0:0) [Mitochondrial Outer Membrane] => LPA(14:0/0:0) [Endoplasmic Reticulum Membrane]
4. Isopentadecanoyl-CoA + LPA(14:0/0:0) => Coenzyme A + PA(14:0/i-15:0); enzyme: Putative 1-acyl-sn-glycerol-3-phosphate acyltransferase acl-1 (acl-1)
5. Water + PA(14:0/i-15:0) => DG(14:0/i-15:0/0:0) + Phosphate; enzyme: LiPIN (Mammalian lipodystrophy associated) homolog (lpin-1)
6. DG(14:0/i-15:0/0:0) + alpha-Linolenoyl-CoA => Coenzyme A + TG(14:0/i-15:0/18:3(9Z,12Z,15Z)); enzyme: O-acyltransferase (mboa-2)

Linked pathways:
Glycolysis via Dihydroxyacetone phosphate

Proteins:
Probable glycerol-3-phosphate dehydrogenase 2 (gpdh-2, P34517); O-acyltransferase (mboa-2, Q9NCE1); LiPIN (Mammalian lipodystrophy associated) homolog (lpin-1, Q9XXT5); Putative 1-acyl-sn-glycerol-3-phosphate acyltransferase acl-1 (acl-1, Q93841); Probable glycerol-3-phosphate acyltransferase, mitochondrial (acl-6, Q22949)

Metabolites:
Coenzyme A; DG(14:0/i-15:0/0:0); Dihydroxyacetone phosphate; Glycerol 3-phosphate; Hydrogen Ion; Isopentadecanoyl-CoA; LPA(14:0/0:0); NAD; NADH; PA(14:0/i-15:0); Phosphate; TG(14:0/i-15:0/18:3(9Z,12Z,15Z)); Tetradecanoyl-CoA; Water; alpha-Linolenoyl-CoA

References:
PMID 8944226, PMID 28978773, PMID 26121959, PMID 7906398, PMID 9851916, PMID 11171173